De Novo Triacylglycerol Biosynthesis TG(a-25:0/i-13:0/i-18:0) (SMP0039310, PW040214)

Organism: Homo sapiens
Category: Metabolic

Summary
A triglyceride (TG, triacylglycerol, TAG, or triacylglyceride) is an ester derived from glycerol and three fatty acids. Triglycerides are the main constituents of body fat in humans and other animals, as well as vegetable fat. They are also present in the blood to enable the bidirectional transference of adipose fat and blood glucose from the liver, and are a major component of human skin oils. (Wikipedia) De novo biosynthesis of triglycerides is also known as the phosphatidic acid pathway, and it is mainly associated with the liver and adipose tissue. All membrane-localized enzymes are coloured dark green in the image. First, dihydroxyacetone phosphate (or glycerone phosphate) from glycolysis is used by the cytosolic enzyme glycerol-3-phosphate dehydrogenase [NAD(+)] to synthesize sn-glycerol 3-phosphate. Second, the mitochondrial outer membrane enzyme glycerol-3-phosphate acyltransferase esterifies an acyl-group to the sn-1 position of sn-glycerol 3-phosphate to form 1-acyl-sn-glycerol 3-phosphate (lysophosphatidic acid or LPA). The next three steps are localized to the endoplasmic reticulum membrane. The enzyme 1-acyl-sn-glycerol-3-phosphate acyltransferase converts LPA into phosphatidic acid (1,2-diacyl-sn-glycerol 3-phosphate) by esterifying an acyl-group to the sn-2 position of the glycerol backbone. Next, magnesium-dependent phosphatidate phosphatase catalyzes the conversion of phosphatidic acid into diacylglycerol. Last, the enzyme diacylglycerol O-acyltransferase synthesizes triacylglycerol from diacylglycerol and a fatty acyl-CoA.

Proteins
Glycerol-3-phosphate acyltransferase 1, mitochondrial (GPAM, Q9HCL2); Glycerol-3-phosphate dehydrogenase [NAD(+)], cytoplasmic (GPD1, P21695); 1-acyl-sn-glycerol-3-phosphate acyltransferase alpha (AGPAT1, Q99943); Diacylglycerol O-acyltransferase 1 (DGAT1, O75907); Phosphatidate phosphatase LPIN1 (LPIN1, Q14693)

Metabolites
Anteisopentacosanoyl-CoA; Coenzyme A; DG(a-25:0/i-13:0/0:0); Dihydroxyacetone phosphate; Glycerol 3-phosphate; Hydrogen Ion; Isooctadecanoyl-CoA; Isotridecanoyl-CoA; LPA(a-25:0/0:0); NAD; NADH; PA(a-25:0/i-13:0); Phosphate; TG(a-25:0/i-13:0/i-18:0); Water

Reactions and transport
1. NADH + Dihydroxyacetone phosphate + Hydrogen Ion => NAD + Glycerol 3-phosphate; catalysed by Glycerol-3-phosphate dehydrogenase [NAD(+)], cytoplasmic (GPD1)
2. Anteisopentacosanoyl-CoA + Glycerol 3-phosphate => Coenzyme A + LPA(a-25:0/0:0); catalysed by Glycerol-3-phosphate acyltransferase 1, mitochondrial (GPAM)
3. LPA(a-25:0/0:0) + Isotridecanoyl-CoA => Coenzyme A + PA(a-25:0/i-13:0); catalysed by 1-acyl-sn-glycerol-3-phosphate acyltransferase alpha (AGPAT1)
4. Water + PA(a-25:0/i-13:0) => DG(a-25:0/i-13:0/0:0) + Phosphate; catalysed by Phosphatidate phosphatase LPIN1 (LPIN1)
5. DG(a-25:0/i-13:0/0:0) + Isooctadecanoyl-CoA => Coenzyme A + TG(a-25:0/i-13:0/i-18:0); catalysed by Diacylglycerol O-acyltransferase 1 (DGAT1)

Linked pathways
Glycolysis via Dihydroxyacetone phosphate

References
PMID 18238778, PMID 21873652, PMID 16214399, PMID 8944226, PMID 24549054, PMID 7772607, PMID 14702039, PMID 17974005